Path2Models BMID000000141864: Carbon fixation in photosynthetic organisms
Organism: Maricaulis maris (strain MCS10)
22 reactions and 30 genes.
The model assigns no subsystems; reactions are grouped by the KEGG pathway of their KEGG reaction, so a group may be only a fragment of its pathway. Arrows are two-way because the pipeline did not curate directions.

reaction | equation | compartment | EC | gene rule | PMID
MNXR2184_i: D-fructose-1,6-bisphosphate D-glyceraldehyde-3-phosphate-lyase (glycerone-phosphate-forming) | D-fructofuranose 1,6-bisphosphate(4-) <-> D-glyceraldehyde 3-phosphate + glycerone phosphate | intracellular | 4.1.2.13 | Mmar10_2595 or MetaCyc_GHNB_2647_MONOMER | -
MNXR2549_i: D-glyceraldehyde-3-phosphate:NAD+ oxidoreductase (phosphorylating) | H(+) + NADH(2-) + 3-phosphonato-D-glyceroyl phosphate(4-) <-> D-glyceraldehyde 3-phosphate + NAD(+) + phosphate | intracellular | 1.2.1.12, 1.2.1.13, 1.2.1.59 | Mmar10_2597 or MetaCyc_GHNB_2649_MONOMER | -
MNXR5115_i: D-glyceraldehyde-3-phosphate aldose-ketose-isomerase | glycerone phosphate <-> D-glyceraldehyde 3-phosphate | intracellular | 5.3.1.1 | Mmar10_1405 or MetaCyc_GHNB_1432_MONOMER | -
MNXR56324_i: Sedoheptulose-7-phosphate:D-glyceraldehyde-3-phosphate glycolaldehyde transferase | sedoheptulose 7-phosphate(2-) + D-glyceraldehyde 3-phosphate <-> D-xylulose 5-phosphate(2-) + D-ribose 5-phosphate | intracellular | 2.2.1.1 | Mmar10_2430 or MetaCyc_GHNB_2481_MONOMER | -
MNXR55894_i: D-ribose-5-phosphate aldose-ketose-isomerase | D-ribulose 5-phosphate(2-) <-> D-ribose 5-phosphate | intracellular | 5.3.1.20, 5.3.1.6 | Mmar10_0972 or MetaCyc_GHNB_985_MONOMER | -
MNXR4653_i: D-Ribulose-5-phosphate 3-epimerase | D-xylulose 5-phosphate(2-) <-> D-ribulose 5-phosphate(2-) | intracellular | 5.1.3.1 | Mmar10_2925 or MetaCyc_GHNB_2978_MONOMER | -
MNXR35646_i: D-Fructose 6-phosphate:D-glyceraldehyde-3-phosphate glycolaldehyde transferase | D-xylulose 5-phosphate(2-) + D-erythrose 4-phosphate(2-) <-> D-glyceraldehyde 3-phosphate + beta-D-fructofuranose 6-phosphate(2-) | intracellular | 2.2.1.1 | Mmar10_2430 or MetaCyc_GHNB_2481_MONOMER | -
MNXR2550_i: D-glyceraldehyde-3-phosphate:NADP+ oxidoreductase (phosphorylating) | H(+) + 3-phosphonato-D-glyceroyl phosphate(4-) + NADPH <-> NADP(+) + D-glyceraldehyde 3-phosphate + phosphate | intracellular | 1.2.1.13, 1.2.1.59 | Mmar10_2597 | -
MNXR5894_i: D-Xylulose 5-phosphate D-glyceraldehyde-3-phosphate-lyase (adding phosphate; acetyl-phosphate-forming) | H2O + acetyl phosphate(2-) + D-glyceraldehyde 3-phosphate <-> D-xylulose 5-phosphate(2-) + phosphate | intracellular | 4.1.2.22, 4.1.2.9 | MetaCyc_GHNB_193_MONOMER | -
MNXR3471_i: (S)-Malate:NADP+ oxidoreductase(oxaloacetate-decarboxylating) | CO(2) + pyruvate + NADPH <-> NADP(+) + (S)-malate | intracellular | 1.1.1.38, 1.1.1.39, 1.1.1.40, 4.1.1.3 | Mmar10_3020 or MetaCyc_GHNB_720_MONOMER or MetaCyc_GHNB_3074_MONOMER | -
MNXR3464_i: (S)-malate:NAD+ oxidoreductase | H(+) + NADH(2-) + oxaloacetate <-> NAD(+) + (S)-malate | intracellular | 1.1.1.299, 1.1.1.37, 1.1.1.38 | Mmar10_2829 or MetaCyc_GHNB_2882_MONOMER | -
MNXR3470_i: (S)-malate:NAD+ oxidoreductase (decarboxylating) | NAD(+) + (S)-malate <-> NADH(2-) + CO(2) + pyruvate | intracellular | 1.1.1.38, 1.1.1.39, 1.1.1.40, 4.1.1.3 | Mmar10_3020 or MetaCyc_GHNB_720_MONOMER or MetaCyc_GHNB_1357_MONOMER | -
MNXR4383_i: ATP:oxaloacetate carboxy-lyase (transphosphorylating;phosphoenolpyruvate-forming) | CO(2) + ADP + phosphoenolpyruvate <-> ATP + oxaloacetate | intracellular | 4.1.1.49 | Mmar10_1100 or MetaCyc_GHNB_1122_MONOMER | -
MNXR32641_i: L-Aspartate:2-oxoglutarate aminotransferase | oxaloacetate + L-glutamate <-> 2-oxoglutarate + L-aspartate(1-) | intracellular | 2.6.1.1 | Mmar10_2149 or MetaCyc_GHNB_2198_MONOMER | -
MNXR32635_i: L-Alanine:2-oxoglutarate aminotransferase | pyruvate + L-glutamate <-> 2-oxoglutarate + L-alanine zwitterion | intracellular | 2.6.1.2 | Mmar10_1058 or Mmar10_2149 | -
MNXR4381_i: phosphate:oxaloacetate carboxy-lyase (adding phosphate;phosphoenolpyruvate-forming) | H(+) + oxaloacetate + phosphate <-> CO(2) + H2O + phosphoenolpyruvate | intracellular | 4.1.1.31 | Mmar10_1100 | -
MNXR4389_i: ATP:pyruvate,phosphate phosphotransferase | pyruvate + ATP + phosphate <-> H(+) + diphosphate(3-) + AMP + phosphoenolpyruvate | intracellular | 2.7.9.1 | Mmar10_2177 or MetaCyc_GHNB_2226_MONOMER | -
MNXR3468_i: (S)-malate:NADP+ oxidoreductase | H(+) + oxaloacetate + NADPH <-> NADP(+) + (S)-malate | intracellular | 1.1.1.299, 1.1.1.82 | Mmar10_2829 or MetaCyc_GHNB_720_MONOMER | -
MNXR39683_i: D-Fructose-1,6-bisphosphate 1-phosphohydrolase | H2O + D-fructofuranose 1,6-bisphosphate(4-) <-> beta-D-fructofuranose 6-phosphate(2-) + phosphate | intracellular | 3.1.3.11 | Mmar10_1507 or MetaCyc_GHNB_1538_MONOMER | -
MNXR37112_i: D-fructose-6-phosphate D-erythrose-4-phosphate-lyase (adding phosphate; acetyl-phosphate-forming) | H2O + D-erythrose 4-phosphate(2-) + acetyl phosphate(2-) <-> beta-D-fructofuranose 6-phosphate(2-) + phosphate | intracellular | 4.1.2.22, 4.1.2.9 | MetaCyc_GHNB_193_MONOMER | -
MNXR2186_i: Sedoheptulose 1,7-bisphosphate D-glyceraldehyde-3-phosphate-lyase | D-erythrose 4-phosphate(2-) + glycerone phosphate <-> sedoheptulose 1,7-bisphosphate(4-) | intracellular | 4.1.2.-, 4.1.2.13 | Mmar10_2595 | -
MNXR4189_i: ATP:3-phospho-D-glycerate 1-phosphotransferase | 3-phosphonato-D-glyceroyl phosphate(4-) + ADP <-> 3-phospho-D-glycerate + ATP | intracellular | 2.7.2.3 | Mmar10_2596 or MetaCyc_GHNB_2648_MONOMER | -

Genes: Mmar10_2595, MetaCyc_GHNB_2647_MONOMER, Mmar10_2597, MetaCyc_GHNB_2649_MONOMER, Mmar10_1405, MetaCyc_GHNB_1432_MONOMER, Mmar10_1507, MetaCyc_GHNB_1538_MONOMER, Mmar10_2596, MetaCyc_GHNB_2648_MONOMER, Mmar10_1100, MetaCyc_GHNB_1122_MONOMER, Mmar10_2829, MetaCyc_GHNB_2882_MONOMER, Mmar10_2430, MetaCyc_GHNB_2481_MONOMER, Mmar10_0972, MetaCyc_GHNB_985_MONOMER, Mmar10_2925, MetaCyc_GHNB_2978_MONOMER, Mmar10_2149, MetaCyc_GHNB_2198_MONOMER, Mmar10_2177, MetaCyc_GHNB_2226_MONOMER, Mmar10_3020, MetaCyc_GHNB_720_MONOMER, MetaCyc_GHNB_3074_MONOMER, MetaCyc_GHNB_1357_MONOMER, Mmar10_1058, MetaCyc_GHNB_193_MONOMER